Reactions with no subsystem in an organism or community that the file does not name
Subsystem of model (BioSystemsUM/merlinv4_paper), a genome-scale metabolic model of an organism or community that the file does not name. It holds 11 reactions and 38 genes.

1. 2-Oxoglutarate+L-Leucine<=>L-Glutamate+4-Methyl-2-oxopentanoate, EC 2.6.1.6, 2.6.1.42, 2.6.1.67
   2-Oxoglutarate_C5H4O5 + L-Leucine_C6H13NO2 ⇌ L-Glutamate_C5H8NO4 + 4-Methyl-2-oxopentanoate_C6H9O3  (9)
   Genes: maker_Scaffold_1306-snap-gene-0.47-mRNA-1 protein AED_0.17 eAED_0.20 QI_0|0.88|0.7|0.9|0.88|0.9|10|0|516

2. Acetamide+H2OH2O=>H++Acetate+Ammonium, EC 3.5.1.4
   Acetamide_C2H6NO + H2O H2O_H2O → H+_H + Acetate_C2H3O2 + Ammonium_NH4  (3)
   Genes: genemark_Scaffold_528-abinit-gene-0.9-mRNA-1 protein AED_0.16 eAED_0.17 QI_0|0.5|0.45|0.90|1|1|11|0|428

3. Farnesyldiphosphate+Isopentenyldiphosphate=>H++Diphosphate+GeranylgeranyldiphosphateC20H33O7P2, EC 2.5.1.29
   Farnesyl diphosphate_C15H25O7P2 + Isopentenyl diphosphate_C5H9O7P2 → H+_H + Diphosphate_P2HO7 + Geranylgeranyl diphosphate C20H33O7P2_null  (9)
   Genes: genemark_Scaffold_1696-abinit-gene-0.4-mRNA-1 protein AED_0.26 eAED_0.26 QI_0|0.66|0.42|0.71|1|1|7|0|352

4. H++Oxidizedglutathione+Nicotinamideadeninedinucleotidephosphate-reduced=>Reducedglutathione+Nicotinamideadeninedinucleotidephosphate, EC 1.8.1.7
   H+_H + Oxidized glutathione_C20H28N6O12S2 + Nicotinamide adenine dinucleotide phosphate - reduced_C21H26N7O17P3 → 2 Reduced glutathione_C10H15N3O6S + Nicotinamide adenine dinucleotide phosphate_C21H25N7O17P3  (9)
   Genes: maker_Scaffold_371-augustus-gene-0.139-mRNA-1 protein AED_0.13 eAED_0.13 QI_30|1|1|1|0.92|0.92|14|96|556

5. ATPC10H12N5O13P3+1,2-Diacyl-sn-glycerol(1,2-di-(11Z)-octadecenoyl,18:1(11Z)/18:1(11Z))=>H++1-(11Z)-octadecenoyl,2-(11Z)-octadecenoyl-sn-glycerol3-phosphate+ADPC10H12N5O10P2
   ATP C10H12N5O13P3_C10H12N5O13P3 + 1,2-Diacyl-sn-glycerol (1,2-di-(11Z)-octadecenoyl, 18:1(11Z)/18:1(11Z))_C39H72O5 → H+_H + 1-(11Z)-octadecenoyl,2-(11Z)-octadecenoyl-sn-glycerol 3-phosphate_C39H71O8P + ADP C10H12N5O10P2_C10H12N5O10P2  (3)
   Genes: maker_Scaffold_1614-snap-gene-0.26-mRNA-1 protein AED_0.12 eAED_0.22 QI_0|0.6|0.54|0.90|0.8|0.63|11|0|591

6. 2-Oxoglutarate+L-Valine=>L-Glutamate+3-Methyl-2-oxobutanoate, EC 2.6.1.6, 2.6.1.42
   2-Oxoglutarate_C5H4O5 + L-Valine_C5H11NO2 → L-Glutamate_C5H8NO4 + 3-Methyl-2-oxobutanoate_C5H7O3  (9)
   Genes: maker_Scaffold_1306-snap-gene-0.47-mRNA-1 protein AED_0.17 eAED_0.20 QI_0|0.88|0.7|0.9|0.88|0.9|10|0|516

7. L-Alanine+2-Oxoglutarate<=>Pyruvate+L-Glutamate, EC 2.6.1.2
   L-Alanine_C3H7NO2 + 2-Oxoglutarate_C5H4O5 ⇌ Pyruvate_C3H3O3 + L-Glutamate_C5H8NO4  (3)
   Genes: maker_Scaffold_234-augustus-gene-0.195-mRNA-1 protein AED_0.11 eAED_0.11 QI_0|0.85|0.5|1|1|1|8|0|484

8. Ferricytochromeb5<=>Ferrocytochromeb5
   Ferricytochrome b5_X ⇌ Ferrocytochrome b5_X  (3)
   Genes: maker_Scaffold_134-augustus-gene-0.167-mRNA-1 protein AED_0.22 eAED_0.22 QI_0|0.5|0|0.66|0.5|0.66|3|0|152

9. ATPC10H12N5O13P3+L-Glutamine+Xanthosine5'-phosphate+H2OH2O=>AMPC10H12N5O7P+L-Glutamate+GMPC10H12N5O8P+H++Diphosphate, EC 6.3.5.2
   ATP C10H12N5O13P3_C10H12N5O13P3 + L-Glutamine_C5H10N2O3 + Xanthosine 5'-phosphate_C10H11N4O9P + H2O H2O_H2O → AMP C10H12N5O7P_C10H12N5O7P + L-Glutamate_C5H8NO4 + GMP C10H12N5O8P_C10H12N5O8P + 4 H+_H + Diphosphate_P2HO7  (11)
   Genes: maker_Scaffold_472-augustus-gene-0.38-mRNA-1 protein AED_0.15 eAED_0.16 QI_0|0.5|0.42|0.71|1|1|7|0|316

10. Nicotinamideadeninedinucleotide-reduced+Hydroxypyruvate+H+=>(R)-Glycerate+Nicotinamideadeninedinucleotide, EC 1.1.1.81, 1.1.1.29, 1.1.1.26
   Nicotinamide adenine dinucleotide - reduced_C21H27N7O14P2 + Hydroxypyruvate_C3H3O4 + H+_H → (R)-Glycerate_C3H5O4 + Nicotinamide adenine dinucleotide_C21H26N7O14P2  (11)
   Genes: maker_Scaffold_145-augustus-gene-0.53-mRNA-1 protein AED_0.24 eAED_0.25 QI_0|0.8|0.5|0.83|1|1|6|0|406

11. CoenzymeA+ATPC10H12N5O13P3+Octadecenoate(18:1(9Z))=>AMPC10H12N5O7P+Diphosphate+(9Z)-octadecenoyl-coa
   Coenzyme A_C21H32N7O16P3S + ATP C10H12N5O13P3_C10H12N5O13P3 + Octadecenoate (18:1(9Z))_C18H33O2 → AMP C10H12N5O7P_C10H12N5O7P + Diphosphate_P2HO7 + (9Z)-octadecenoyl-coa_C39H64N7O17P3S  (3)
   Genes: augustus_masked_Scaffold_1561-abinit-gene-0.1-mRNA-1 protein AED_0.16 eAED_0.16 QI_0|0.81|0.76|0.88|1|1|17|0|607

Genes: maker_Scaffold_1306-snap-gene-0.47-mRNA-1, protein, AED_0.17, eAED_0.20, QI_0|0.88|0.7|0.9|0.88|0.9|10|0|516, genemark_Scaffold_528-abinit-gene-0.9-mRNA-1, AED_0.16, eAED_0.17, QI_0|0.5|0.45|0.90|1|1|11|0|428, genemark_Scaffold_1696-abinit-gene-0.4-mRNA-1, AED_0.26, eAED_0.26, QI_0|0.66|0.42|0.71|1|1|7|0|352, maker_Scaffold_1614-snap-gene-0.26-mRNA-1, AED_0.12, eAED_0.22, QI_0|0.6|0.54|0.90|0.8|0.63|11|0|591, maker_Scaffold_234-augustus-gene-0.195-mRNA-1, AED_0.11, eAED_0.11, QI_0|0.85|0.5|1|1|1|8|0|484, maker_Scaffold_134-augustus-gene-0.167-mRNA-1, AED_0.22, QI_0|0.5|0|0.66|0.5|0.66|3|0|152, maker_Scaffold_472-augustus-gene-0.38-mRNA-1, AED_0.15, eAED_0.16, QI_0|0.5|0.42|0.71|1|1|7|0|316, maker_Scaffold_371-augustus-gene-0.139-mRNA-1, AED_0.13, eAED_0.13, QI_30|1|1|1|0.92|0.92|14|96|556, augustus_masked_Scaffold_1561-abinit-gene-0.1-mRNA-1, QI_0|0.81|0.76|0.88|1|1|17|0|607, maker_Scaffold_145-augustus-gene-0.53-mRNA-1, AED_0.24, eAED_0.25, QI_0|0.8|0.5|0.83|1|1|6|0|406